# Lipoic acid metabolism - Staphylococcus aureus 04-02981 (MRSA)
KEGG pathway suy00785
Organism: Staphylococcus aureus 04-02981 (MRSA) (Prokaryotes > Bacteria > Bacilli > Staphylococcus)
Derived from the reference map by orthology, which does not show that the pathway is active here.
Class: Metabolism > Metabolism of cofactors and vitamins

[Pyruvate oxidation, pyruvate => acetyl-CoA (module M00307, complete in this genome)]
Step 1: Pyruvate + Thiamin diphosphate => 2-(alpha-Hydroxyethyl)thiamine diphosphate. Pyruvate + Thiamin diphosphate <=> 2-(alpha-Hydroxyethyl)thiamine diphosphate + CO2 (R00014, EC 1.2.4.1). Catalysed by pyruvate dehydrogenase E1 component subunit alpha: pdhA (SA2981_1050); pyruvate dehydrogenase E1 component subunit beta: pdhB (SA2981_1051).
Step 2: 2-(alpha-Hydroxyethyl)thiamine diphosphate + Enzyme N6-(lipoyl)lysine <=> [Dihydrolipoyllysine-residue acetyltransferase] S-acetyldihydrolipoyllysine + Thiamin diphosphate (R03270, EC 1.2.4.1). Catalysed by pyruvate dehydrogenase E1 component subunit alpha: pdhA; pyruvate dehydrogenase E1 component subunit beta: pdhB.
Step 3: [Dihydrolipoyllysine-residue acetyltransferase] S-acetyldihydrolipoyllysine => Acetyl-CoA + Enzyme N6-(dihydrolipoyl)lysine. Acetyl-CoA + Enzyme N6-(dihydrolipoyl)lysine <=> CoA + [Dihydrolipoyllysine-residue acetyltransferase] S-acetyldihydrolipoyllysine (R02569, EC 2.3.1.12). Catalysed by pyruvate dehydrogenase E2 component (dihydrolipoyllysine-residue acetyltransferase): pdhC (SA2981_1052).
- Alternative to steps 1-3: Pyruvate => Acetyl-CoA. Pyruvate + CoA + NAD+ <=> Acetyl-CoA + CO2 + NADH + H+ (R00209, EC 1.2.1.104). Catalysed by pyruvate dehydrogenase E1 component subunit alpha: pdhA; pyruvate dehydrogenase E1 component subunit beta: pdhB; dihydrolipoyl dehydrogenase: pdhD (SA2981_1053), SA2981_1477; pyruvate dehydrogenase E2 component (dihydrolipoyllysine-residue acetyltransferase): pdhC.
Step 4: Enzyme N6-(dihydrolipoyl)lysine <=> Enzyme N6-(lipoyl)lysine. Enzyme N6-(dihydrolipoyl)lysine + NAD+ <=> Enzyme N6-(lipoyl)lysine + NADH + H+ (R07618, EC 1.8.1.4). Catalysed by dihydrolipoyl dehydrogenase: pdhD, SA2981_1477.

[Glycine cleavage system (module M00621, complete in this genome)]
Step 1: Glycine + Lipoylprotein <=> [Protein]-S8-aminomethyldihydrolipoyllysine + CO2 (R03425, EC 1.4.4.2). Catalysed by glycine cleavage system P protein (glycine dehydrogenase) subunit 1: SA2981_1494; glycine cleavage system P protein (glycine dehydrogenase) subunit 2: SA2981_1493.
Step 2: [Protein]-S8-aminomethyldihydrolipoyllysine + Tetrahydrofolate <=> Dihydrolipoylprotein + 5,10-Methylenetetrahydrofolate + Ammonia (R04125, EC 2.1.2.10). Catalysed by glycine cleavage system T protein (aminomethyltransferase): SA2981_1495.
Step 3: Dihydrolipoylprotein <=> Lipoylprotein. Dihydrolipoylprotein + NAD+ <=> Lipoylprotein + NADH + H+ (R03815, EC 1.8.1.4). Catalysed by dihydrolipoyl dehydrogenase: pdhD, SA2981_1477.
Step 4: From the substrate of step 2: Glycine + Tetrahydrofolate => Ammonia + 5,10-Methylenetetrahydrofolate. Glycine + Tetrahydrofolate + NAD+ <=> 5,10-Methylenetetrahydrofolate + Ammonia + CO2 + NADH + H+ (R01221, EC 1.4.1.27). Catalysed by glycine cleavage system P protein (glycine dehydrogenase) subunit 1: SA2981_1494; glycine cleavage system P protein (glycine dehydrogenase) subunit 2: SA2981_1493; dihydrolipoyl dehydrogenase: pdhD, SA2981_1477; glycine cleavage system T protein (aminomethyltransferase): SA2981_1495; glycine cleavage system H protein: SA2981_0788.

[Lipoic acid biosynthesis, animals and bacteria, octanoyl-ACP => dihydrolipoyl-H => dihydrolipoyl-E2 (module M00883, complete in this genome)]
Step 1: Octanoyl-[acp] => [Glycine cleavage system H]-N6-octanoyl-L-lysine. Octanoyl-[acp] + Glycine cleavage system H <=> [Glycine cleavage system H]-N6-octanoyl-L-lysine + Acyl-carrier protein (R12428, EC 2.3.1.181). Catalysed by lipoyl(octanoyl) transferase: SA2981_1491.
Step 2: [Glycine cleavage system H]-N6-octanoyl-L-lysine => Dihydrolipoylprotein. [Glycine cleavage system H]-N6-octanoyl-L-lysine + [Fe-S] cluster scaffold protein carrying a [4Fe-4S]2+ cluster + 2 S-Adenosyl-L-methionine + 2 Reduced [2Fe-2S] ferredoxin + 8 H+ <=> Dihydrolipoylprotein + [Fe-S] cluster scaffold protein + 2 Hydrogen sulfide + 4 Fe2+ + 2 L-Methionine + 2 5'-Deoxyadenosine + 2 Oxidized [2Fe-2S] ferredoxin (R12424, EC 2.8.1.8). Catalysed by lipoyl synthase: lipA (SA2981_0879).
Step 3: Dihydrolipoylprotein => Enzyme N6-(dihydrolipoyl)lysine. Dihydrolipoylprotein + Lipoyl-carrier protein E2 <=> Glycine cleavage system H + Enzyme N6-(dihydrolipoyl)lysine (R12432, EC 2.3.1.204). Catalysed by lipoyl-[GcvH]:protein N-lipoyltransferase: SA2981_0566.

[Further reactions]
- [Lipoyl-carrier protein E2]-N6-octanoyl-L-lysine => Enzyme N6-(dihydrolipoyl)lysine. [Lipoyl-carrier protein E2]-N6-octanoyl-L-lysine + [Fe-S] cluster scaffold protein carrying a [4Fe-4S]2+ cluster + 2 S-Adenosyl-L-methionine + 2 Reduced [2Fe-2S] ferredoxin + 8 H+ <=> Enzyme N6-(dihydrolipoyl)lysine + [Fe-S] cluster scaffold protein + 2 Hydrogen sulfide + 4 Fe2+ + 2 L-Methionine + 2 5'-Deoxyadenosine + 2 Oxidized [2Fe-2S] ferredoxin (R12423, EC 2.8.1.8). Catalysed by lipoyl synthase: lipA.
- Links Enzyme N6-(dihydrolipoyl)lysine + 2-Methylpropanoyl-CoA and [Dihydrolipoyllysine-residue (2-methylpropanoyl)transferase] S-(2-methylpropanoyl)dihydrolipoyllysine. 2-Methylpropanoyl-CoA + Enzyme N6-(dihydrolipoyl)lysine <=> CoA + [Dihydrolipoyllysine-residue (2-methylpropanoyl)transferase] S-(2-methylpropanoyl)dihydrolipoyllysine (R02662, EC 2.3.1.168). Catalysed by 2-oxoisovalerate dehydrogenase E2 component (dihydrolipoyl transacylase): bmfBB (SA2981_1474).
- Links Enzyme N6-(dihydrolipoyl)lysine + (S)-2-Methylbutanoyl-CoA and [Dihydrolipoyllysine-residue (2-methylpropanoyl)transferase] S-(2-methylbutanoyl)dihydrolipoyllysine. (S)-2-Methylbutanoyl-CoA + Enzyme N6-(dihydrolipoyl)lysine <=> CoA + [Dihydrolipoyllysine-residue (2-methylpropanoyl)transferase] S-(2-methylbutanoyl)dihydrolipoyllysine (R03174, EC 2.3.1.168). Catalysed by 2-oxoisovalerate dehydrogenase E2 component (dihydrolipoyl transacylase): bmfBB.
- Links Enzyme N6-(dihydrolipoyl)lysine + 3-Methylbutanoyl-CoA and [Dihydrolipoyllysine-residue (2-methylpropanoyl)transferase] S-(3-methylbutanoyl)dihydrolipoyllysine. 3-Methylbutanoyl-CoA + Enzyme N6-(dihydrolipoyl)lysine <=> CoA + [Dihydrolipoyllysine-residue (2-methylpropanoyl)transferase] S-(3-methylbutanoyl)dihydrolipoyllysine (R04097, EC 2.3.1.168). Catalysed by 2-oxoisovalerate dehydrogenase E2 component (dihydrolipoyl transacylase): bmfBB.
- 2-Oxoglutarate + Thiamin diphosphate => 3-Carboxy-1-hydroxypropyl-ThPP. 2-Oxoglutarate + Thiamin diphosphate <=> 3-Carboxy-1-hydroxypropyl-ThPP + CO2 (R00621, EC 1.2.4.2). Catalysed by 2-oxoglutarate dehydrogenase E1 component: odhA (SA2981_1367).
- 3-Carboxy-1-hydroxypropyl-ThPP + Enzyme N6-(lipoyl)lysine <=> [Dihydrolipoyllysine-residue succinyltransferase] S-succinyldihydrolipoyllysine + Thiamin diphosphate (R03316, EC 1.2.4.2). Catalysed by 2-oxoglutarate dehydrogenase E1 component: odhA.
- Links Thiamin diphosphate + 3-Methyl-2-oxobutanoic acid and 2-Methyl-1-hydroxypropyl-ThPP. 3-Methyl-2-oxobutanoic acid + Thiamin diphosphate <=> 2-Methyl-1-hydroxypropyl-ThPP + CO2 (R07599, EC 1.2.4.4). Catalysed by 2-oxoisovalerate dehydrogenase E1 component subunit alpha: bfmBAA (SA2981_1476); 2-oxoisovalerate dehydrogenase E1 component subunit beta: bfmBAB (SA2981_1475).
- Links 2-Methyl-1-hydroxypropyl-ThPP + Enzyme N6-(lipoyl)lysine and Thiamin diphosphate + [Dihydrolipoyllysine-residue (2-methylpropanoyl)transferase] S-(2-methylpropanoyl)dihydrolipoyllysine. 2-Methyl-1-hydroxypropyl-ThPP + Enzyme N6-(lipoyl)lysine <=> [Dihydrolipoyllysine-residue (2-methylpropanoyl)transferase] S-(2-methylpropanoyl)dihydrolipoyllysine + Thiamin diphosphate (R07600, EC 1.2.4.4). Catalysed by 2-oxoisovalerate dehydrogenase E1 component subunit alpha: bfmBAA; 2-oxoisovalerate dehydrogenase E1 component subunit beta: bfmBAB.
- Links Thiamin diphosphate + 4-Methyl-2-oxopentanoate and 3-Methyl-1-hydroxybutyl-ThPP. 4-Methyl-2-oxopentanoate + Thiamin diphosphate <=> 3-Methyl-1-hydroxybutyl-ThPP + CO2 (R07601, EC 1.2.4.4). Catalysed by 2-oxoisovalerate dehydrogenase E1 component subunit alpha: bfmBAA; 2-oxoisovalerate dehydrogenase E1 component subunit beta: bfmBAB.
- Links 3-Methyl-1-hydroxybutyl-ThPP + Enzyme N6-(lipoyl)lysine and Thiamin diphosphate + [Dihydrolipoyllysine-residue (2-methylpropanoyl)transferase] S-(3-methylbutanoyl)dihydrolipoyllysine. 3-Methyl-1-hydroxybutyl-ThPP + Enzyme N6-(lipoyl)lysine <=> [Dihydrolipoyllysine-residue (2-methylpropanoyl)transferase] S-(3-methylbutanoyl)dihydrolipoyllysine + Thiamin diphosphate (R07602, EC 1.2.4.4). Catalysed by 2-oxoisovalerate dehydrogenase E1 component subunit alpha: bfmBAA; 2-oxoisovalerate dehydrogenase E1 component subunit beta: bfmBAB.
- Links Thiamin diphosphate + (S)-3-Methyl-2-oxopentanoic acid and 2-Methyl-1-hydroxybutyl-ThPP. (S)-3-Methyl-2-oxopentanoic acid + Thiamin diphosphate <=> 2-Methyl-1-hydroxybutyl-ThPP + CO2 (R07603, EC 1.2.4.4). Catalysed by 2-oxoisovalerate dehydrogenase E1 component subunit alpha: bfmBAA; 2-oxoisovalerate dehydrogenase E1 component subunit beta: bfmBAB.
- Links 2-Methyl-1-hydroxybutyl-ThPP + Enzyme N6-(lipoyl)lysine and Thiamin diphosphate + [Dihydrolipoyllysine-residue (2-methylpropanoyl)transferase] S-(2-methylbutanoyl)dihydrolipoyllysine. 2-Methyl-1-hydroxybutyl-ThPP + Enzyme N6-(lipoyl)lysine <=> [Dihydrolipoyllysine-residue (2-methylpropanoyl)transferase] S-(2-methylbutanoyl)dihydrolipoyllysine + Thiamin diphosphate (R07604, EC 1.2.4.4). Catalysed by 2-oxoisovalerate dehydrogenase E1 component subunit alpha: bfmBAA; 2-oxoisovalerate dehydrogenase E1 component subunit beta: bfmBAB.
- [Dihydrolipoyllysine-residue succinyltransferase] S-glutaryldihydrolipoyllysine => Enzyme N6-(dihydrolipoyl)lysine + Glutaryl-CoA. Glutaryl-CoA + Enzyme N6-(dihydrolipoyl)lysine <=> CoA + [Dihydrolipoyllysine-residue succinyltransferase] S-glutaryldihydrolipoyllysine (R02571, EC 2.3.1.61). Catalysed by 2-oxoglutarate dehydrogenase E2 component (dihydrolipoamide succinyltransferase): odhB (SA2981_1366).
- [Dihydrolipoyllysine-residue succinyltransferase] S-succinyldihydrolipoyllysine => Succinyl-CoA + Enzyme N6-(dihydrolipoyl)lysine. Succinyl-CoA + Enzyme N6-(dihydrolipoyl)lysine <=> CoA + [Dihydrolipoyllysine-residue succinyltransferase] S-succinyldihydrolipoyllysine (R02570, EC 2.3.1.61). Catalysed by 2-oxoglutarate dehydrogenase E2 component (dihydrolipoamide succinyltransferase): odhB.
- (R)-Lipoate => Lipoyl-AMP. ATP + (R)-Lipoate <=> Diphosphate + Lipoyl-AMP (R07770, EC 6.3.1.20). Catalysed by lipoate---protein ligase: SA2981_0326, SA2981_0981.
- Octanoic acid => [Lipoyl-carrier protein E2]-N6-octanoyl-L-lysine. ATP + Octanoic acid + Lipoyl-carrier protein E2 <=> [Lipoyl-carrier protein E2]-N6-octanoyl-L-lysine + AMP + Diphosphate (R12429, EC 6.3.1.20). Catalysed by lipoate---protein ligase: SA2981_0326, SA2981_0981.
- (R)-Lipoate => Lipoylprotein. ATP + (R)-Lipoate + Glycine cleavage system H <=> Lipoylprotein + AMP + Diphosphate (R12433, EC 6.3.1.20). Catalysed by lipoate---protein ligase: SA2981_0326, SA2981_0981.
- Dihydrolipoate => Dihydrolipoyl-AMP. ATP + Dihydrolipoate <=> Dihydrolipoyl-AMP + Diphosphate (R12434). Catalysed by lipoate---protein ligase: SA2981_0326, SA2981_0981.
- (R)-Lipoate => Enzyme N6-(lipoyl)lysine. ATP + (R)-Lipoate + Lipoyl-carrier protein E2 <=> Enzyme N6-(lipoyl)lysine + AMP + Diphosphate (R12449, EC 6.3.1.20). Catalysed by lipoate---protein ligase: SA2981_0326, SA2981_0981.

[Modules complete in this genome]
- Glycine cleavage system (M00621)
- Pyruvate oxidation, pyruvate => acetyl-CoA (M00307)
- Lipoic acid biosynthesis, animals and bacteria, octanoyl-ACP => dihydrolipoyl-H => dihydrolipoyl-E2 (M00883)
